modelPP_BGL (edkerk/pcSecYeastSpecies): Reactions with no subsystem (part 47 of 122)
Organism: Komagataella phaffii GS115
18080 reactions and 849 genes.

- PAS_chr2-1_0546_misf_G6 → PAS_chr2-1_0546_misfolding in the cytoplasm. PAS chr2-1 0546 ERAD sec Dsk2p Rad23p Uba1p complex, no gene assigned.
- PAS_chr2-1_0546_misfolding → PAS_chr2-1_0546_subunit in the cytoplasm. PAS_chr2-1_0546_degradation_misfolding_c, no gene assigned.
- 261 H2O + 261 ATP + PAS_chr2-1_0546_subunit → 261 H+ + 261 Phosphate + 11 L-Glutamine + 7 L-Glutamate + 261 ADP + 10 L-Methionine + 19 L-Serine + 11 L-Alanine + 5 L-Aspartate + 10 Glycine + 7 L-Asparagine + 10 L-Arginine + 6 L-Tryptophan + 19 L-Phenylalanine + 3 L-Lysine + 9 L-Tyrosine + 6 L-Threonine + 2 L-Cysteine + 26 L-Leucine + 7 L-Histidine + 12 L-Valine + 7 L-Proline + 15 L-Isoleucine in the cytoplasm. r_PAS_chr2-1_0546_subunit_degradation, no gene assigned.
- H2O + GTP + PAS_chr2-1_0546 → Phosphate + H+ + GDP + PAS_chr2-1_0546_COP_coated in the endoplasmic reticulum. PAS_chr2-1_0546_COPII_TransM_ERGL1B_sec_Sec12p_Sar1p_Sec23p_Sec24p_Bet1p_Bos1p_complex Pre budding complex forming for soluble proteins, no gene assigned.
- H2O + GTP + PAS_chr2-1_0546 → Phosphate + H+ + GDP + PAS_chr2-1_0546_COP_coated in the endoplasmic reticulum. PAS_chr2-1_0546_COPII_TransM_ERGL1B_sec_Sec12p_Sar1p_Shl23p_Lst1p_Bet1p_Bos1p_complex Pre budding complex forming for soluble proteins, no gene assigned.
- PAS_chr2-1_0546 → PAS_chr2-1_0546_mature in the Golgi. PAS_chr2-1_0546 Mature, no gene assigned.
- 6 ATP + 6 H2O + PAS_chr2-1_0564 → 6 ADP + 6 Phosphate + 6 H+ + PAS_chr2-1_0564_misf in the endoplasmic reticulum. PAS chr2-1 0564 ERAD misfold sec Kar2p complex, no gene assigned.
- PAS_chr2-1_0564_misf → PAS_chr2-1_0564_misf_G1 in the endoplasmic reticulum. PAS_chr2-1_0564_ERAD2B, no gene assigned.
- PAS_chr2-1_0564_misf_G1 → PAS_chr2-1_0564_misf_G2 in the endoplasmic reticulum. PAS_chr2-1_0564_ER no real function3, no gene assigned.
- PAS_chr2-1_0564_misf_G2 → PAS_chr2-1_0564_misf_G3 in the endoplasmic reticulum. PAS_chr2-1_0564_ER no real function4, no gene assigned.
- PAS_chr2-1_0564_misf_G3 → PAS_chr2-1_0564_misf_G4 in the endoplasmic reticulum. PAS chr2-1 0564 GPImisfoldII, no gene assigned.
- PAS_chr2-1_0564_misf_G4 → PAS_chr2-1_0564_misf_G5 in the endoplasmic reticulum. PAS chr2-1 0564 sec Ubc6p Ubc7p Hrd1p Hrd3p Der1p complex, no gene assigned.
- PAS_chr2-1_0564_misf_G4 → PAS_chr2-1_0564_misf_G5 in the endoplasmic reticulum. PAS_chr2-1_0564_ERADM2_sec_Ubc6p_Ubc7p_Doa10p_complex, no gene assigned.
- PAS_chr2-1_0564_misf → PAS_chr2-1_0564_misf2 in the endoplasmic reticulum. PAS_chr2-1_0564_cycle_accumulation, no gene assigned.
- 60 ATP + 60 H2O + PAS_chr2-1_0564_misf2 → 60 ADP + 60 Phosphate + 60 H+ + PAS_chr2-1_0564_misfolding_acc in the endoplasmic reticulum. PAS chr2-1 0564 cycle accumulation sec acc kar2p complex, no gene assigned.
- PAS_chr2-1_0564_misf_G6 → PAS_chr2-1_0564_misfolding in the cytoplasm. PAS chr2-1 0564 ERAD sec Dsk2p Rad23p Uba1p complex, no gene assigned.
- PAS_chr2-1_0564_misfolding → PAS_chr2-1_0564_subunit in the cytoplasm. PAS_chr2-1_0564_degradation_misfolding_c, no gene assigned.
- 254 H2O + 254 ATP + PAS_chr2-1_0564_subunit → 254 H+ + 254 Phosphate + 8 L-Glutamine + 19 L-Glutamate + 254 ADP + 2 L-Methionine + 11 L-Serine + 8 L-Alanine + 10 L-Aspartate + 6 Glycine + 11 L-Asparagine + 12 L-Arginine + 3 L-Tryptophan + 14 L-Phenylalanine + 17 L-Lysine + 7 L-Tyrosine + 14 L-Threonine + 2 L-Cysteine + 18 L-Leucine + 7 L-Histidine + 19 L-Valine + 3 L-Proline + 6 L-Isoleucine in the cytoplasm. r_PAS_chr2-1_0564_subunit_degradation, no gene assigned.
- H2O + GTP + PAS_chr2-1_0564 → Phosphate + H+ + GDP + PAS_chr2-1_0564_COP_coated in the endoplasmic reticulum. PAS_chr2-1_0564_COPII_TransM_ERGL1B_sec_Sec12p_Sar1p_Sec23p_Sec24p_Bet1p_Bos1p_complex Pre budding complex forming for soluble proteins, no gene assigned.
- H2O + GTP + PAS_chr2-1_0564 → Phosphate + H+ + GDP + PAS_chr2-1_0564_COP_coated in the endoplasmic reticulum. PAS_chr2-1_0564_COPII_TransM_ERGL1B_sec_Sec12p_Sar1p_Shl23p_Lst1p_Bet1p_Bos1p_complex Pre budding complex forming for soluble proteins, no gene assigned.
- PAS_chr2-1_0564 → PAS_chr2-1_0564_mature in the Golgi. PAS_chr2-1_0564 Mature, no gene assigned.
- PAS_chr2-1_0572_misfolding → PAS_chr2-1_0572_subunit in the cytoplasm. PAS_chr2-1_0572_degradation_misfolding_c, no gene assigned.
- 553 H2O + 553 ATP + PAS_chr2-1_0572_subunit → 553 H+ + 553 Phosphate + 13 L-Glutamine + 36 L-Glutamate + 553 ADP + 11 L-Methionine + 30 L-Serine + 35 L-Alanine + 32 L-Aspartate + 30 Glycine + 21 L-Asparagine + 19 L-Arginine + 4 L-Tryptophan + 15 L-Phenylalanine + 38 L-Lysine + 13 L-Tyrosine + 23 L-Threonine + 3 L-Cysteine + 38 L-Leucine + 4 L-Histidine + 22 L-Valine + 19 L-Proline + 21 L-Isoleucine in the cytoplasm. r_PAS_chr2-1_0572_subunit_degradation, no gene assigned.
- GDP-D-mannose + PAS_chr2-1_0572_M8 → GDP + PAS_chr2-1_0572_M8_GNG_G1 in the Golgi. PAS chr2-1 0572 M8 GLNG Golgi N linked glycosylation I sec Och1p complex, no gene assigned.
- 1.8 GDP-D-mannose + PAS_chr2-1_0572_M8_GNG_G1 → 1.8 GDP + PAS_chr2-1_0572_M8_GNG_G2 in the Golgi. PAS chr2-1 0572 M8 GLNG Golgi N linked glycosylation II sec MPOLI complex, no gene assigned.
- 6 GDP-D-mannose + PAS_chr2-1_0572_M8_GNG_G2 → 6 GDP + PAS_chr2-1_0572_M8_GNG_G3 in the Golgi. PAS chr2-1 0572 M8 GLNG Golgi N linked glycosylation III sec MPoLII complex, no gene assigned.
- 0.2 GDP-D-mannose + PAS_chr2-1_0572_M8_GNG_G3 → 0.2 GDP + PAS_chr2-1_0572_M8_GNG_G4 in the Golgi. PAS chr2-1 0572 M8 GLNG Golgi N linked glycosylation II sec Mnn2pA complex, no gene assigned.
- PAS_chr2-1_0572_M8_GNG_G4 → PAS_chr2-1_0572_M8_GNG_G4_mature in the Golgi. PAS_chr2-1_0572_M8_GNG_G4 Mature, no gene assigned.
- 0.2 GDP-D-mannose + PAS_chr2-1_0572_M8_GNG_G3 → 0.2 GDP + PAS_chr2-1_0572_M8_GNG_G4 in the Golgi. PAS chr2-1 0572 M8 GLNG Golgi N linked glycosylation II sec Mnn2pB complex, no gene assigned.
- 0.2 GDP-D-mannose + PAS_chr2-1_0572_M8_GNG_G3 → 0.2 GDP + PAS_chr2-1_0572_M8_GNG_G4 in the Golgi. PAS chr2-1 0572 M8 GLNG Golgi N linked glycosylation II sec Mnn2pC complex, no gene assigned.
- PAS_chr2-1_0589_misfolding → PAS_chr2-1_0589_subunit in the cytoplasm. PAS_chr2-1_0589_degradation_misfolding_c, no gene assigned.
- 200 H2O + 200 ATP + PAS_chr2-1_0589_subunit → 200 H+ + 200 Phosphate + 5 L-Glutamine + 10 L-Glutamate + 200 ADP + 2 L-Methionine + 7 L-Serine + 8 L-Alanine + 8 L-Aspartate + 10 Glycine + 11 L-Asparagine + 4 L-Arginine + L-Tryptophan + 7 L-Phenylalanine + 14 L-Lysine + 12 L-Tyrosine + 8 L-Threonine + 20 L-Leucine + 2 L-Histidine + 9 L-Valine + 3 L-Proline + 14 L-Isoleucine in the cytoplasm. r_PAS_chr2-1_0589_subunit_degradation, no gene assigned.
- GDP-D-mannose + PAS_chr2-1_0589_M8 → GDP + PAS_chr2-1_0589_M8_GNG_G1 in the Golgi. PAS chr2-1 0589 M8 GLNG Golgi N linked glycosylation I sec Och1p complex, no gene assigned.
- 1.8 GDP-D-mannose + PAS_chr2-1_0589_M8_GNG_G1 → 1.8 GDP + PAS_chr2-1_0589_M8_GNG_G2 in the Golgi. PAS chr2-1 0589 M8 GLNG Golgi N linked glycosylation II sec MPOLI complex, no gene assigned.
- 6 GDP-D-mannose + PAS_chr2-1_0589_M8_GNG_G2 → 6 GDP + PAS_chr2-1_0589_M8_GNG_G3 in the Golgi. PAS chr2-1 0589 M8 GLNG Golgi N linked glycosylation III sec MPoLII complex, no gene assigned.
- 0.2 GDP-D-mannose + PAS_chr2-1_0589_M8_GNG_G3 → 0.2 GDP + PAS_chr2-1_0589_M8_GNG_G4 in the Golgi. PAS chr2-1 0589 M8 GLNG Golgi N linked glycosylation II sec Mnn2pA complex, no gene assigned.
- PAS_chr2-1_0589_M8_GNG_G4 → PAS_chr2-1_0589_M8_GNG_G4_mature in the Golgi. PAS_chr2-1_0589_M8_GNG_G4 Mature, no gene assigned.
- 0.2 GDP-D-mannose + PAS_chr2-1_0589_M8_GNG_G3 → 0.2 GDP + PAS_chr2-1_0589_M8_GNG_G4 in the Golgi. PAS chr2-1 0589 M8 GLNG Golgi N linked glycosylation II sec Mnn2pB complex, no gene assigned.
- 0.2 GDP-D-mannose + PAS_chr2-1_0589_M8_GNG_G3 → 0.2 GDP + PAS_chr2-1_0589_M8_GNG_G4 in the Golgi. PAS chr2-1 0589 M8 GLNG Golgi N linked glycosylation II sec Mnn2pC complex, no gene assigned.
- 5 ATP + 5 H2O + PAS_chr2-1_0633 → 5 ADP + 5 Phosphate + 5 H+ + PAS_chr2-1_0633_misf in the endoplasmic reticulum. PAS chr2-1 0633 ERAD misfold sec Kar2p complex, no gene assigned.
- PAS_chr2-1_0633_misf → PAS_chr2-1_0633_misf_G1 in the endoplasmic reticulum. PAS_chr2-1_0633_ERAD2B, no gene assigned.
- PAS_chr2-1_0633_misf_G1 → PAS_chr2-1_0633_misf_G2 in the endoplasmic reticulum. PAS_chr2-1_0633_ER no real function3, no gene assigned.
- PAS_chr2-1_0633_misf_G2 → PAS_chr2-1_0633_misf_G3 in the endoplasmic reticulum. PAS_chr2-1_0633_ER no real function4, no gene assigned.
- PAS_chr2-1_0633_misf_G3 → PAS_chr2-1_0633_misf_G4 in the endoplasmic reticulum. PAS chr2-1 0633 GPImisfoldII, no gene assigned.
- PAS_chr2-1_0633_misf_G4 → PAS_chr2-1_0633_misf_G5 in the endoplasmic reticulum. PAS_chr2-1_0633_Survaliancecplx formation of misfoled protein_Yos9p_Hrd3p_Hrd1p_Usa1p_Der1p, no gene assigned.
- PAS_chr2-1_0633_misf → PAS_chr2-1_0633_misf2 in the endoplasmic reticulum. PAS_chr2-1_0633_cycle_accumulation, no gene assigned.
- 50 ATP + 50 H2O + PAS_chr2-1_0633_misf2 → 50 ADP + 50 Phosphate + 50 H+ + PAS_chr2-1_0633_misfolding_acc in the endoplasmic reticulum. PAS chr2-1 0633 cycle accumulation sec acc kar2p complex, no gene assigned.
- PAS_chr2-1_0633_misf_G6 → PAS_chr2-1_0633_misfolding in the cytoplasm. PAS chr2-1 0633 ERAD sec Dsk2p Rad23p Uba1p complex, no gene assigned.
- PAS_chr2-1_0633_misfolding → PAS_chr2-1_0633_subunit in the cytoplasm. PAS_chr2-1_0633_degradation_misfolding_c, no gene assigned.
- 236 H2O + 236 ATP + PAS_chr2-1_0633_subunit → 236 H+ + 236 Phosphate + 8 L-Glutamine + 11 L-Glutamate + 236 ADP + 2 L-Methionine + 17 L-Serine + 4 L-Alanine + 11 L-Aspartate + 8 Glycine + 12 L-Asparagine + 10 L-Arginine + 2 L-Tryptophan + 11 L-Phenylalanine + 11 L-Lysine + 6 L-Tyrosine + 14 L-Threonine + 2 L-Cysteine + 10 L-Leucine + 6 L-Histidine + 22 L-Valine + 6 L-Proline + 10 L-Isoleucine in the cytoplasm. r_PAS_chr2-1_0633_subunit_degradation, no gene assigned.
- H2O + GTP + PAS_chr2-1_0633 → Phosphate + H+ + GDP + PAS_chr2-1_0633_COP_coated in the endoplasmic reticulum. PAS_chr2-1_0633_s_COPII_normal_ERGL1A_sec_Sec12p_Sar1p_Sec23p_Sec24p_Erv29p_Bet1p_Bos1p_complex Pre budding complex forming for soluble proteins, no gene assigned.
- H2O + GTP + PAS_chr2-1_0633 → Phosphate + H+ + GDP + PAS_chr2-1_0633_COP_coated in the endoplasmic reticulum. PAS_chr2-1_0633_s_COPII_normal_ERGL1A_sec_Sec12p_Sar1p_Shl23p_Lst1p_Erv29p_Bet1p_Bos1p_complex Pre budding complex forming for soluble proteins, no gene assigned.
- PAS_chr2-1_0633 → PAS_chr2-1_0633_mature in the Golgi. PAS_chr2-1_0633 Mature, no gene assigned.
- PAS_chr2-1_0636_misfolding → PAS_chr2-1_0636_subunit in the cytoplasm. PAS_chr2-1_0636_degradation_misfolding_c, no gene assigned.
- 288 H2O + 288 ATP + PAS_chr2-1_0636_subunit → 288 H+ + 288 Phosphate + 11 L-Glutamine + 13 L-Glutamate + 288 ADP + 5 L-Methionine + 14 L-Serine + 7 L-Alanine + 15 L-Aspartate + 10 Glycine + 20 L-Asparagine + 6 L-Arginine + 2 L-Tryptophan + 14 L-Phenylalanine + 16 L-Lysine + 7 L-Tyrosine + 10 L-Threonine + 4 L-Cysteine + 30 L-Leucine + 7 L-Histidine + 10 L-Valine + 7 L-Proline + 15 L-Isoleucine in the cytoplasm. r_PAS_chr2-1_0636_subunit_degradation, no gene assigned.
- GDP-D-mannose + PAS_chr2-1_0636_M8 → GDP + PAS_chr2-1_0636_M8_GNG_G1 in the Golgi. PAS chr2-1 0636 M8 GLNG Golgi N linked glycosylation I sec Och1p complex, no gene assigned.
- 1.8 GDP-D-mannose + PAS_chr2-1_0636_M8_GNG_G1 → 1.8 GDP + PAS_chr2-1_0636_M8_GNG_G2 in the Golgi. PAS chr2-1 0636 M8 GLNG Golgi N linked glycosylation II sec MPOLI complex, no gene assigned.
- 6 GDP-D-mannose + PAS_chr2-1_0636_M8_GNG_G2 → 6 GDP + PAS_chr2-1_0636_M8_GNG_G3 in the Golgi. PAS chr2-1 0636 M8 GLNG Golgi N linked glycosylation III sec MPoLII complex, no gene assigned.
- 0.2 GDP-D-mannose + PAS_chr2-1_0636_M8_GNG_G3 → 0.2 GDP + PAS_chr2-1_0636_M8_GNG_G4 in the Golgi. PAS chr2-1 0636 M8 GLNG Golgi N linked glycosylation II sec Mnn2pA complex, no gene assigned.
- PAS_chr2-1_0636_M8_GNG_G4 → PAS_chr2-1_0636_M8_GNG_G4_mature in the Golgi. PAS_chr2-1_0636_M8_GNG_G4 Mature, no gene assigned.
- 0.2 GDP-D-mannose + PAS_chr2-1_0636_M8_GNG_G3 → 0.2 GDP + PAS_chr2-1_0636_M8_GNG_G4 in the Golgi. PAS chr2-1 0636 M8 GLNG Golgi N linked glycosylation II sec Mnn2pB complex, no gene assigned.
- 0.2 GDP-D-mannose + PAS_chr2-1_0636_M8_GNG_G3 → 0.2 GDP + PAS_chr2-1_0636_M8_GNG_G4 in the Golgi. PAS chr2-1 0636 M8 GLNG Golgi N linked glycosylation II sec Mnn2pC complex, no gene assigned.
- 7 ATP + 7 H2O + PAS_chr2-1_0644 → 7 ADP + 7 Phosphate + 7 H+ + PAS_chr2-1_0644_misf in the endoplasmic reticulum. PAS chr2-1 0644 ERAD misfold sec Kar2p complex, no gene assigned.
- PAS_chr2-1_0644_misf → PAS_chr2-1_0644_misf_G1 in the endoplasmic reticulum. PAS_chr2-1_0644_ERAD2B, no gene assigned.
- PAS_chr2-1_0644_misf_G1 → PAS_chr2-1_0644_misf_G2 in the endoplasmic reticulum. PAS_chr2-1_0644_ER no real function3, no gene assigned.
- PAS_chr2-1_0644_misf_G2 → PAS_chr2-1_0644_misf_G3 in the endoplasmic reticulum. PAS_chr2-1_0644_ER no real function4, no gene assigned.
- PAS_chr2-1_0644_misf_G3 → PAS_chr2-1_0644_misf_G4 in the endoplasmic reticulum. PAS chr2-1 0644 GPImisfoldII, no gene assigned.
- PAS_chr2-1_0644_misf_G4 → PAS_chr2-1_0644_misf_G5 in the endoplasmic reticulum. PAS_chr2-1_0644_Survaliancecplx formation of misfoled protein_Yos9p_Hrd3p_Hrd1p_Usa1p_Der1p, no gene assigned.
- PAS_chr2-1_0644_misf → PAS_chr2-1_0644_misf2 in the endoplasmic reticulum. PAS_chr2-1_0644_cycle_accumulation, no gene assigned.
- 70 ATP + 70 H2O + PAS_chr2-1_0644_misf2 → 70 ADP + 70 Phosphate + 70 H+ + PAS_chr2-1_0644_misfolding_acc in the endoplasmic reticulum. PAS chr2-1 0644 cycle accumulation sec acc kar2p complex, no gene assigned.
- PAS_chr2-1_0644_misf_G6 → PAS_chr2-1_0644_misfolding in the cytoplasm. PAS chr2-1 0644 ERAD sec Dsk2p Rad23p Uba1p complex, no gene assigned.
- PAS_chr2-1_0644_misfolding → PAS_chr2-1_0644_subunit in the cytoplasm. PAS_chr2-1_0644_degradation_misfolding_c, no gene assigned.
- 386 H2O + 386 ATP + PAS_chr2-1_0644_subunit → 386 H+ + 386 Phosphate + 7 L-Glutamine + 26 L-Glutamate + 386 ADP + 3 L-Methionine + 24 L-Serine + 46 L-Alanine + 25 L-Aspartate + 10 Glycine + 13 L-Asparagine + 13 L-Arginine + 3 L-Tryptophan + 16 L-Phenylalanine + 29 L-Lysine + 14 L-Tyrosine + 5 L-Threonine + 6 L-Cysteine + 28 L-Leucine + 3 L-Histidine + 8 L-Valine + 6 L-Proline + 13 L-Isoleucine in the cytoplasm. r_PAS_chr2-1_0644_subunit_degradation, no gene assigned.
- H2O + GTP + PAS_chr2-1_0644 → Phosphate + H+ + GDP + PAS_chr2-1_0644_COP_coated in the endoplasmic reticulum. PAS_chr2-1_0644_s_COPII_normal_ERGL1A_sec_Sec12p_Sar1p_Sec23p_Sec24p_Erv29p_Bet1p_Bos1p_complex Pre budding complex forming for soluble proteins, no gene assigned.
- H2O + GTP + PAS_chr2-1_0644 → Phosphate + H+ + GDP + PAS_chr2-1_0644_COP_coated in the endoplasmic reticulum. PAS_chr2-1_0644_s_COPII_normal_ERGL1A_sec_Sec12p_Sar1p_Shl23p_Lst1p_Erv29p_Bet1p_Bos1p_complex Pre budding complex forming for soluble proteins, no gene assigned.
- PAS_chr2-1_0644 → PAS_chr2-1_0644_mature in the Golgi. PAS_chr2-1_0644 Mature, no gene assigned.
- PAS_chr2-1_0699_misfolding → PAS_chr2-1_0699_subunit in the cytoplasm. PAS_chr2-1_0699_degradation_misfolding_c, no gene assigned.
- 1376 H2O + 1376 ATP + PAS_chr2-1_0699_subunit → 1376 H+ + 1376 Phosphate + 41 L-Glutamine + 52 L-Glutamate + 1376 ADP + 23 L-Methionine + 118 L-Serine + 48 L-Alanine + 42 L-Aspartate + 41 Glycine + 56 L-Asparagine + 43 L-Arginine + 13 L-Tryptophan + 60 L-Phenylalanine + 43 L-Lysine + 46 L-Tyrosine + 54 L-Threonine + 14 L-Cysteine + 137 L-Leucine + 25 L-Histidine + 77 L-Valine + 55 L-Proline + 72 L-Isoleucine in the cytoplasm. r_PAS_chr2-1_0699_subunit_degradation, no gene assigned.
- 4 GDP-D-mannose + PAS_chr2-1_0699_M8 → 4 GDP + PAS_chr2-1_0699_M8_GNG_G1 in the Golgi. PAS chr2-1 0699 M8 GLNG Golgi N linked glycosylation I sec Och1p complex, no gene assigned.
- 7.2 GDP-D-mannose + PAS_chr2-1_0699_M8_GNG_G1 → 7.2 GDP + PAS_chr2-1_0699_M8_GNG_G2 in the Golgi. PAS chr2-1 0699 M8 GLNG Golgi N linked glycosylation II sec MPOLI complex, no gene assigned.
- 24 GDP-D-mannose + PAS_chr2-1_0699_M8_GNG_G2 → 24 GDP + PAS_chr2-1_0699_M8_GNG_G3 in the Golgi. PAS chr2-1 0699 M8 GLNG Golgi N linked glycosylation III sec MPoLII complex, no gene assigned.
- 0.8 GDP-D-mannose + PAS_chr2-1_0699_M8_GNG_G3 → 0.8 GDP + PAS_chr2-1_0699_M8_GNG_G4 in the Golgi. PAS chr2-1 0699 M8 GLNG Golgi N linked glycosylation II sec Mnn2pA complex, no gene assigned.
- PAS_chr2-1_0699_M8_GNG_G4 → PAS_chr2-1_0699_M8_GNG_G4_mature in the Golgi. PAS_chr2-1_0699_M8_GNG_G4 Mature, no gene assigned.
- 0.8 GDP-D-mannose + PAS_chr2-1_0699_M8_GNG_G3 → 0.8 GDP + PAS_chr2-1_0699_M8_GNG_G4 in the Golgi. PAS chr2-1 0699 M8 GLNG Golgi N linked glycosylation II sec Mnn2pB complex, no gene assigned.
- 0.8 GDP-D-mannose + PAS_chr2-1_0699_M8_GNG_G3 → 0.8 GDP + PAS_chr2-1_0699_M8_GNG_G4 in the Golgi. PAS chr2-1 0699 M8 GLNG Golgi N linked glycosylation II sec Mnn2pC complex, no gene assigned.
- PAS_chr2-1_0772_misfolding → PAS_chr2-1_0772_subunit in the cytoplasm. PAS_chr2-1_0772_degradation_misfolding_c, no gene assigned.
- 564 H2O + 564 ATP + PAS_chr2-1_0772_subunit → 564 H+ + 564 Phosphate + 15 L-Glutamine + 26 L-Glutamate + 564 ADP + 13 L-Methionine + 33 L-Serine + 23 L-Alanine + 31 L-Aspartate + 28 Glycine + 19 L-Asparagine + 19 L-Arginine + 8 L-Tryptophan + 27 L-Phenylalanine + 25 L-Lysine + 17 L-Tyrosine + 19 L-Threonine + 2 L-Cysteine + 45 L-Leucine + 14 L-Histidine + 28 L-Valine + 20 L-Proline + 23 L-Isoleucine in the cytoplasm. r_PAS_chr2-1_0772_subunit_degradation, no gene assigned.
- GDP-D-mannose + PAS_chr2-1_0772_M8 → GDP + PAS_chr2-1_0772_M8_GNG_G1 in the Golgi. PAS chr2-1 0772 M8 GLNG Golgi N linked glycosylation I sec Och1p complex, no gene assigned.
- 1.8 GDP-D-mannose + PAS_chr2-1_0772_M8_GNG_G1 → 1.8 GDP + PAS_chr2-1_0772_M8_GNG_G2 in the Golgi. PAS chr2-1 0772 M8 GLNG Golgi N linked glycosylation II sec MPOLI complex, no gene assigned.
- 6 GDP-D-mannose + PAS_chr2-1_0772_M8_GNG_G2 → 6 GDP + PAS_chr2-1_0772_M8_GNG_G3 in the Golgi. PAS chr2-1 0772 M8 GLNG Golgi N linked glycosylation III sec MPoLII complex, no gene assigned.
- 0.2 GDP-D-mannose + PAS_chr2-1_0772_M8_GNG_G3 → 0.2 GDP + PAS_chr2-1_0772_M8_GNG_G4 in the Golgi. PAS chr2-1 0772 M8 GLNG Golgi N linked glycosylation II sec Mnn2pA complex, no gene assigned.
- PAS_chr2-1_0772_M8_GNG_G4 → PAS_chr2-1_0772_M8_GNG_G4_mature in the Golgi. PAS_chr2-1_0772_M8_GNG_G4 Mature, no gene assigned.
- 0.2 GDP-D-mannose + PAS_chr2-1_0772_M8_GNG_G3 → 0.2 GDP + PAS_chr2-1_0772_M8_GNG_G4 in the Golgi. PAS chr2-1 0772 M8 GLNG Golgi N linked glycosylation II sec Mnn2pB complex, no gene assigned.
- 0.2 GDP-D-mannose + PAS_chr2-1_0772_M8_GNG_G3 → 0.2 GDP + PAS_chr2-1_0772_M8_GNG_G4 in the Golgi. PAS chr2-1 0772 M8 GLNG Golgi N linked glycosylation II sec Mnn2pC complex, no gene assigned.
- 5 ATP + 5 H2O + PAS_chr2-2_0087 → 5 ADP + 5 Phosphate + 5 H+ + PAS_chr2-2_0087_misf in the endoplasmic reticulum. PAS chr2-2 0087 ERAD misfold sec Kar2p complex, no gene assigned.
- PAS_chr2-2_0087_misf → PAS_chr2-2_0087_misf_G1 in the endoplasmic reticulum. PAS_chr2-2_0087_ERAD2B, no gene assigned.
- PAS_chr2-2_0087_misf_G1 → PAS_chr2-2_0087_misf_G2 in the endoplasmic reticulum. PAS_chr2-2_0087_ER no real function3, no gene assigned.
- PAS_chr2-2_0087_misf_G2 → PAS_chr2-2_0087_misf_G3 in the endoplasmic reticulum. PAS_chr2-2_0087_ER no real function4, no gene assigned.
- PAS_chr2-2_0087_misf_G3 → PAS_chr2-2_0087_misf_G4 in the endoplasmic reticulum. PAS chr2-2 0087 GPImisfoldII, no gene assigned.
- PAS_chr2-2_0087_misf_G4 → PAS_chr2-2_0087_misf_G5 in the endoplasmic reticulum. PAS_chr2-2_0087_Survaliancecplx formation of misfoled protein_Yos9p_Hrd3p_Hrd1p_Usa1p_Der1p, no gene assigned.
- PAS_chr2-2_0087_misf → PAS_chr2-2_0087_misf2 in the endoplasmic reticulum. PAS_chr2-2_0087_cycle_accumulation, no gene assigned.
- 50 ATP + 50 H2O + PAS_chr2-2_0087_misf2 → 50 ADP + 50 Phosphate + 50 H+ + PAS_chr2-2_0087_misfolding_acc in the endoplasmic reticulum. PAS chr2-2 0087 cycle accumulation sec acc kar2p complex, no gene assigned.
- PAS_chr2-2_0087_misf_G6 → PAS_chr2-2_0087_misfolding in the cytoplasm. PAS chr2-2 0087 ERAD sec Dsk2p Rad23p Uba1p complex, no gene assigned.
- PAS_chr2-2_0087_misfolding → PAS_chr2-2_0087_subunit in the cytoplasm. PAS_chr2-2_0087_degradation_misfolding_c, no gene assigned.
- 235 H2O + 235 ATP + PAS_chr2-2_0087_subunit → 235 H+ + 235 Phosphate + 6 L-Glutamine + 12 L-Glutamate + 235 ADP + 5 L-Methionine + 9 L-Serine + 12 L-Alanine + 11 L-Aspartate + 12 Glycine + 13 L-Asparagine + 10 L-Arginine + 4 L-Tryptophan + 8 L-Phenylalanine + 10 L-Lysine + 5 L-Tyrosine + 9 L-Threonine + L-Cysteine + 24 L-Leucine + 4 L-Histidine + 13 L-Valine + 4 L-Proline + 10 L-Isoleucine in the cytoplasm. r_PAS_chr2-2_0087_subunit_degradation, no gene assigned.
- H2O + GTP + PAS_chr2-2_0087 → Phosphate + H+ + GDP + PAS_chr2-2_0087_COP_coated in the endoplasmic reticulum. PAS_chr2-2_0087_s_COPII_normal_ERGL1A_sec_Sec12p_Sar1p_Sec23p_Sec24p_Erv29p_Bet1p_Bos1p_complex Pre budding complex forming for soluble proteins, no gene assigned.
- H2O + GTP + PAS_chr2-2_0087 → Phosphate + H+ + GDP + PAS_chr2-2_0087_COP_coated in the endoplasmic reticulum. PAS_chr2-2_0087_s_COPII_normal_ERGL1A_sec_Sec12p_Sar1p_Shl23p_Lst1p_Erv29p_Bet1p_Bos1p_complex Pre budding complex forming for soluble proteins, no gene assigned.
- PAS_chr2-2_0087 → PAS_chr2-2_0087_mature in the Golgi. PAS_chr2-2_0087 Mature, no gene assigned.
- PAS_chr2-2_0087_mature → PAS_chr2-2_0087_folding in the Golgi. PAS chr2-2 0087 mature transportFromGolgiToOthercompartment, no gene assigned.
- PAS_chr2-2_0087_folding [Golgi] + PAS_chr1-4_0432_folding [cytoplasm] + PAS_chr1-3_0236_folding [endoplasmic reticulum membrane] + PAS_chr4_0775_folding [endoplasmic reticulum membrane] + PAS_chr1-1_0294_folding [cytoplasm] + PAS_chr4_0798_folding [cytoplasm] + PAS_chr1-1_0181_folding [cytoplasm] + PAS_chr4_0225_folding [cytoplasm] + PAS_chr1-1_0035_folding [cytoplasm] + PAS_chr3_0690_folding [cytoplasm] + PAS_chr1-4_0317_folding [cytoplasm] → sec_Arf1p_Gea2p_Rer1p_Erd2p_Cop1p_Sec26p_Sec27p_Sec21p_Ret2p_Sec28p_Ret3p_complex [Golgi membrane]. sec_Arf1p_Gea2p_Rer1p_Erd2p_Cop1p_Sec26p_Sec27p_Sec21p_Ret2p_Sec28p_Ret3p_complex_formation, no gene assigned.
- PAS_chr2-2_0087_folding [Golgi] + PAS_chr1-4_0158_folding [cytoplasm] + PAS_chr1-4_0546_folding [cytoplasm] + PAS_chr4_0746_folding [cytoplasm] + 2 PAS_chr4_0297_folding [cytoplasm] + PAS_chr2-1_0537_folding [cytoplasm] + PAS_chr1-4_0010_folding [cytoplasm] + PAS_chr4_0852_folding [cytoplasm] + PAS_chr1-3_0140_folding [cytoplasm] + PAS_chr1-3_0209_folding [vacuolar membrane] + PAS_chr1-1_0150_folding [cytoplasm] + PAS_chr3_0990_folding [cytoplasm] → sec_Gga1p_Gga2p_Arf1p_Apl4p_Apl2p_Apm1p_Aps1p_Chc1p_Clc1p_Pep12p_Vps45p_Vps5p_Swa2p_complex [cytoplasm]. sec_Gga1p_Gga2p_Arf1p_Apl4p_Apl2p_Apm1p_Aps1p_Chc1p_Clc1p_Pep12p_Vps45p_Vps5p_Swa2p_complex_formation, no gene assigned.
- PAS_chr2-2_0087_folding [Golgi] + PAS_chr1-4_0158_folding [cytoplasm] + PAS_chr1-4_0546_folding [cytoplasm] + PAS_chr4_0746_folding [cytoplasm] + PAS_chr2-1_0537_folding [cytoplasm] + PAS_chr1-4_0010_folding [cytoplasm] + PAS_chr4_0852_folding [cytoplasm] + PAS_chr1-3_0140_folding [cytoplasm] + PAS_chr1-3_0209_folding [vacuolar membrane] → sec_Arf1p_Pep12p_Swa2p_Chc1p_Clc1p_Apl4p_Apl2p_Apm1p_Aps1p_complex [cytoplasm]. sec_Arf1p_Pep12p_Swa2p_Chc1p_Clc1p_Apl4p_Apl2p_Apm1p_Aps1p_complex_formation, no gene assigned.
- 9 ATP + 9 H2O + PAS_chr2-2_0114 → 9 ADP + 9 Phosphate + 9 H+ + PAS_chr2-2_0114_misf in the endoplasmic reticulum. PAS chr2-2 0114 ERAD misfold sec Kar2p complex, no gene assigned.
- PAS_chr2-2_0114_misf → PAS_chr2-2_0114_misf_G1 in the endoplasmic reticulum. PAS_chr2-2_0114_ERAD2B, no gene assigned.
- PAS_chr2-2_0114_misf_G1 → PAS_chr2-2_0114_misf_G2 in the endoplasmic reticulum. PAS_chr2-2_0114_ER no real function3, no gene assigned.
- PAS_chr2-2_0114_misf_G2 → PAS_chr2-2_0114_misf_G3 in the endoplasmic reticulum. PAS_chr2-2_0114_ER no real function4, no gene assigned.
- PAS_chr2-2_0114_misf_G3 → PAS_chr2-2_0114_misf_G4 in the endoplasmic reticulum. PAS chr2-2 0114 GPImisfoldII, no gene assigned.
- PAS_chr2-2_0114_misf_G4 → PAS_chr2-2_0114_misf_G5 in the endoplasmic reticulum. PAS chr2-2 0114 sec Ubc6p Ubc7p Hrd1p Hrd3p Der1p complex, no gene assigned.
- PAS_chr2-2_0114_misf_G4 → PAS_chr2-2_0114_misf_G5 in the endoplasmic reticulum. PAS_chr2-2_0114_ERADM2_sec_Ubc6p_Ubc7p_Doa10p_complex, no gene assigned.
- PAS_chr2-2_0114_misf → PAS_chr2-2_0114_misf2 in the endoplasmic reticulum. PAS_chr2-2_0114_cycle_accumulation, no gene assigned.
- 90 ATP + 90 H2O + PAS_chr2-2_0114_misf2 → 90 ADP + 90 Phosphate + 90 H+ + PAS_chr2-2_0114_misfolding_acc in the endoplasmic reticulum. PAS chr2-2 0114 cycle accumulation sec acc kar2p complex, no gene assigned.
- PAS_chr2-2_0114_misf_G6 → PAS_chr2-2_0114_misfolding in the cytoplasm. PAS chr2-2 0114 ERAD sec Dsk2p Rad23p Uba1p complex, no gene assigned.
- PAS_chr2-2_0114_misfolding → PAS_chr2-2_0114_subunit in the cytoplasm. PAS_chr2-2_0114_degradation_misfolding_c, no gene assigned.
- 462 H2O + 462 ATP + PAS_chr2-2_0114_subunit → 462 H+ + 462 Phosphate + 16 L-Glutamine + 15 L-Glutamate + 462 ADP + 5 L-Methionine + 19 L-Serine + 17 L-Alanine + 13 L-Aspartate + 21 Glycine + 19 L-Asparagine + 23 L-Arginine + 13 L-Tryptophan + 26 L-Phenylalanine + 22 L-Lysine + 19 L-Tyrosine + 18 L-Threonine + 11 L-Cysteine + 39 L-Leucine + 7 L-Histidine + 20 L-Valine + 12 L-Proline + 22 L-Isoleucine in the cytoplasm. r_PAS_chr2-2_0114_subunit_degradation, no gene assigned.
- H2O + GTP + PAS_chr2-2_0114 → Phosphate + H+ + GDP + PAS_chr2-2_0114_COP_coated in the endoplasmic reticulum. PAS_chr2-2_0114_COPII_TransM_ERGL1B_sec_Sec12p_Sar1p_Sec23p_Sec24p_Bet1p_Bos1p_complex Pre budding complex forming for soluble proteins, no gene assigned.
- H2O + GTP + PAS_chr2-2_0114 → Phosphate + H+ + GDP + PAS_chr2-2_0114_COP_coated in the endoplasmic reticulum. PAS_chr2-2_0114_COPII_TransM_ERGL1B_sec_Sec12p_Sar1p_Shl23p_Lst1p_Bet1p_Bos1p_complex Pre budding complex forming for soluble proteins, no gene assigned.
- PAS_chr2-2_0114 → PAS_chr2-2_0114_mature in the Golgi. PAS_chr2-2_0114 Mature, no gene assigned.
- PAS_chr2-2_0180_misfolding → PAS_chr2-2_0180_subunit in the cytoplasm. PAS_chr2-2_0180_degradation_misfolding_c, no gene assigned.
- 196 H2O + 196 ATP + PAS_chr2-2_0180_subunit → 196 H+ + 196 Phosphate + 10 L-Glutamine + 6 L-Glutamate + 196 ADP + 5 L-Methionine + 13 L-Serine + 6 L-Alanine + 4 L-Aspartate + 9 Glycine + 12 L-Asparagine + 2 L-Arginine + 7 L-Phenylalanine + 9 L-Lysine + 8 L-Tyrosine + 11 L-Threonine + L-Cysteine + 19 L-Leucine + 3 L-Histidine + 9 L-Valine + 6 L-Proline + 12 L-Isoleucine in the cytoplasm. r_PAS_chr2-2_0180_subunit_degradation, no gene assigned.
- GDP-D-mannose + PAS_chr2-2_0180_M8 → GDP + PAS_chr2-2_0180_M8_GNG_G1 in the Golgi. PAS chr2-2 0180 M8 GLNG Golgi N linked glycosylation I sec Och1p complex, no gene assigned.
- 1.8 GDP-D-mannose + PAS_chr2-2_0180_M8_GNG_G1 → 1.8 GDP + PAS_chr2-2_0180_M8_GNG_G2 in the Golgi. PAS chr2-2 0180 M8 GLNG Golgi N linked glycosylation II sec MPOLI complex, no gene assigned.
- 6 GDP-D-mannose + PAS_chr2-2_0180_M8_GNG_G2 → 6 GDP + PAS_chr2-2_0180_M8_GNG_G3 in the Golgi. PAS chr2-2 0180 M8 GLNG Golgi N linked glycosylation III sec MPoLII complex, no gene assigned.
- 0.2 GDP-D-mannose + PAS_chr2-2_0180_M8_GNG_G3 → 0.2 GDP + PAS_chr2-2_0180_M8_GNG_G4 in the Golgi. PAS chr2-2 0180 M8 GLNG Golgi N linked glycosylation II sec Mnn2pA complex, no gene assigned.
- PAS_chr2-2_0180_M8_GNG_G4 → PAS_chr2-2_0180_M8_GNG_G4_mature in the Golgi. PAS_chr2-2_0180_M8_GNG_G4 Mature, no gene assigned.
- 0.2 GDP-D-mannose + PAS_chr2-2_0180_M8_GNG_G3 → 0.2 GDP + PAS_chr2-2_0180_M8_GNG_G4 in the Golgi. PAS chr2-2 0180 M8 GLNG Golgi N linked glycosylation II sec Mnn2pB complex, no gene assigned.
- 0.2 GDP-D-mannose + PAS_chr2-2_0180_M8_GNG_G3 → 0.2 GDP + PAS_chr2-2_0180_M8_GNG_G4 in the Golgi. PAS chr2-2 0180 M8 GLNG Golgi N linked glycosylation II sec Mnn2pC complex, no gene assigned.
- PAS_chr2-2_0180_mature → PAS_chr2-2_0180_folding in the endoplasmic reticulum. PAS_chr2-2_0180_M8_GNG_G4_mature_GLER3_final demand, no gene assigned.
- 9 ATP + 9 H2O + PAS_chr2-2_0185 → 9 ADP + 9 Phosphate + 9 H+ + PAS_chr2-2_0185_misf in the endoplasmic reticulum. PAS chr2-2 0185 ERAD misfold sec Kar2p complex, no gene assigned.
- PAS_chr2-2_0185_misf → PAS_chr2-2_0185_misf_G1 in the endoplasmic reticulum. PAS_chr2-2_0185_ERAD2B, no gene assigned.
- PAS_chr2-2_0185_misf_G1 → PAS_chr2-2_0185_misf_G2 in the endoplasmic reticulum. PAS_chr2-2_0185_ER no real function3, no gene assigned.
- PAS_chr2-2_0185_misf_G2 → PAS_chr2-2_0185_misf_G3 in the endoplasmic reticulum. PAS_chr2-2_0185_ER no real function4, no gene assigned.
- PAS_chr2-2_0185_misf_G3 → PAS_chr2-2_0185_misf_G4 in the endoplasmic reticulum. PAS chr2-2 0185 GPImisfoldII, no gene assigned.
- PAS_chr2-2_0185_misf_G4 → PAS_chr2-2_0185_misf_G5 in the endoplasmic reticulum. PAS chr2-2 0185 sec Ubc6p Ubc7p Hrd1p Hrd3p Der1p complex, no gene assigned.
- PAS_chr2-2_0185_misf_G4 → PAS_chr2-2_0185_misf_G5 in the endoplasmic reticulum. PAS_chr2-2_0185_ERADM2_sec_Ubc6p_Ubc7p_Doa10p_complex, no gene assigned.
- PAS_chr2-2_0185_misf → PAS_chr2-2_0185_misf2 in the endoplasmic reticulum. PAS_chr2-2_0185_cycle_accumulation, no gene assigned.
- 90 ATP + 90 H2O + PAS_chr2-2_0185_misf2 → 90 ADP + 90 Phosphate + 90 H+ + PAS_chr2-2_0185_misfolding_acc in the endoplasmic reticulum. PAS chr2-2 0185 cycle accumulation sec acc kar2p complex, no gene assigned.
- PAS_chr2-2_0185_misf_G6 → PAS_chr2-2_0185_misfolding in the cytoplasm. PAS chr2-2 0185 ERAD sec Dsk2p Rad23p Uba1p complex, no gene assigned.
- PAS_chr2-2_0185_misfolding → PAS_chr2-2_0185_subunit in the cytoplasm. PAS_chr2-2_0185_degradation_misfolding_c, no gene assigned.
- 427 H2O + 427 ATP + PAS_chr2-2_0185_subunit → 427 H+ + 427 Phosphate + 12 L-Glutamine + 23 L-Glutamate + 427 ADP + 8 L-Methionine + 23 L-Serine + 17 L-Alanine + 19 L-Aspartate + 18 Glycine + 16 L-Asparagine + 16 L-Arginine + 17 L-Tryptophan + 16 L-Phenylalanine + 23 L-Lysine + 16 L-Tyrosine + 14 L-Threonine + 5 L-Cysteine + 29 L-Leucine + 11 L-Histidine + 17 L-Valine + 15 L-Proline + 15 L-Isoleucine in the cytoplasm. r_PAS_chr2-2_0185_subunit_degradation, no gene assigned.
- H2O + GTP + PAS_chr2-2_0185 → Phosphate + H+ + GDP + PAS_chr2-2_0185_COP_coated in the endoplasmic reticulum. PAS_chr2-2_0185_COPII_TransM_ERGL1B_sec_Sec12p_Sar1p_Sec23p_Sec24p_Bet1p_Bos1p_complex Pre budding complex forming for soluble proteins, no gene assigned.
- H2O + GTP + PAS_chr2-2_0185 → Phosphate + H+ + GDP + PAS_chr2-2_0185_COP_coated in the endoplasmic reticulum. PAS_chr2-2_0185_COPII_TransM_ERGL1B_sec_Sec12p_Sar1p_Shl23p_Lst1p_Bet1p_Bos1p_complex Pre budding complex forming for soluble proteins, no gene assigned.
- PAS_chr2-2_0185 → PAS_chr2-2_0185_mature in the Golgi. PAS_chr2-2_0185 Mature, no gene assigned.
- 2 ATP + 2 H2O + PAS_chr2-2_0210 → 2 ADP + 2 Phosphate + 2 H+ + PAS_chr2-2_0210_misf in the endoplasmic reticulum. PAS chr2-2 0210 ERAD misfold sec Kar2p complex, no gene assigned.
- PAS_chr2-2_0210_misf → PAS_chr2-2_0210_misf_G1 in the endoplasmic reticulum. PAS_chr2-2_0210_ERAD2B, no gene assigned.
- PAS_chr2-2_0210_misf_G1 → PAS_chr2-2_0210_misf_G2 in the endoplasmic reticulum. PAS_chr2-2_0210_ER no real function3, no gene assigned.
- PAS_chr2-2_0210_misf_G2 → PAS_chr2-2_0210_misf_G3 in the endoplasmic reticulum. PAS_chr2-2_0210_ER no real function4, no gene assigned.
- PAS_chr2-2_0210_misf_G3 → PAS_chr2-2_0210_misf_G4 in the endoplasmic reticulum. PAS chr2-2 0210 GPImisfoldII, no gene assigned.
- PAS_chr2-2_0210_misf_G4 → PAS_chr2-2_0210_misf_G5 in the endoplasmic reticulum. PAS chr2-2 0210 sec Ubc6p Ubc7p Hrd1p Hrd3p Der1p complex, no gene assigned.
- PAS_chr2-2_0210_misf_G4 → PAS_chr2-2_0210_misf_G5 in the endoplasmic reticulum. PAS_chr2-2_0210_ERADM2_sec_Ubc6p_Ubc7p_Doa10p_complex, no gene assigned.
- PAS_chr2-2_0210_misf → PAS_chr2-2_0210_misf2 in the endoplasmic reticulum. PAS_chr2-2_0210_cycle_accumulation, no gene assigned.
- 20 ATP + 20 H2O + PAS_chr2-2_0210_misf2 → 20 ADP + 20 Phosphate + 20 H+ + PAS_chr2-2_0210_misfolding_acc in the endoplasmic reticulum. PAS chr2-2 0210 cycle accumulation sec acc kar2p complex, no gene assigned.
- PAS_chr2-2_0210_misf_G6 → PAS_chr2-2_0210_misfolding in the cytoplasm. PAS chr2-2 0210 ERAD sec Dsk2p Rad23p Uba1p complex, no gene assigned.
- PAS_chr2-2_0210_misfolding → PAS_chr2-2_0210_subunit in the cytoplasm. PAS_chr2-2_0210_degradation_misfolding_c, no gene assigned.
- 111 H2O + 111 ATP + PAS_chr2-2_0210_subunit → 111 H+ + 111 Phosphate + 3 L-Glutamine + 2 L-Glutamate + 111 ADP + 3 L-Methionine + 7 L-Serine + 10 L-Alanine + 4 L-Aspartate + 9 Glycine + 2 L-Asparagine + 4 L-Arginine + 2 L-Phenylalanine + 7 L-Lysine + L-Tyrosine + 6 L-Threonine + 11 L-Leucine + L-Histidine + 7 L-Valine + 3 L-Proline + 5 L-Isoleucine in the cytoplasm. r_PAS_chr2-2_0210_subunit_degradation, no gene assigned.
- H2O + GTP + PAS_chr2-2_0210 → Phosphate + H+ + GDP + PAS_chr2-2_0210_COP_coated in the endoplasmic reticulum. PAS_chr2-2_0210_COPII_TransM_ERGL1B_sec_Sec12p_Sar1p_Sec23p_Sec24p_Bet1p_Bos1p_complex Pre budding complex forming for soluble proteins, no gene assigned.
- H2O + GTP + PAS_chr2-2_0210 → Phosphate + H+ + GDP + PAS_chr2-2_0210_COP_coated in the endoplasmic reticulum. PAS_chr2-2_0210_COPII_TransM_ERGL1B_sec_Sec12p_Sar1p_Shl23p_Lst1p_Bet1p_Bos1p_complex Pre budding complex forming for soluble proteins, no gene assigned.
- PAS_chr2-2_0210 → PAS_chr2-2_0210_mature in the Golgi. PAS_chr2-2_0210 Mature, no gene assigned.
- PAS_chr2-2_0224_misfolding → PAS_chr2-2_0224_subunit in the cytoplasm. PAS_chr2-2_0224_degradation_misfolding_c, no gene assigned.
- 191 H2O + 191 ATP + PAS_chr2-2_0224_subunit → 191 H+ + 191 Phosphate + 4 L-Glutamine + 4 L-Glutamate + 191 ADP + 5 L-Methionine + 14 L-Serine + 7 L-Alanine + 12 L-Aspartate + 10 Glycine + 13 L-Asparagine + 6 L-Arginine + L-Tryptophan + 10 L-Phenylalanine + 11 L-Lysine + 5 L-Tyrosine + 6 L-Threonine + 2 L-Cysteine + 16 L-Leucine + 3 L-Histidine + 6 L-Valine + 2 L-Proline + 11 L-Isoleucine in the cytoplasm. r_PAS_chr2-2_0224_subunit_degradation, no gene assigned.
- 2 GDP-D-mannose + PAS_chr2-2_0224_OG_M1 → 2 GDP + PAS_chr2-2_0224_OG_M1_GOG_G1 in the Golgi. PAS chr2-2 0224 OG M1 GLOG Golgi O linked manosylation I sec KTR complex, no gene assigned.
- PAS_chr2-2_0224_OG_M1_GOG_G1 → PAS_chr2-2_0224_OG_M1_GOG_G1_mature in the Golgi. PAS_chr2-2_0224_OG_M1_GOG_G1 Mature, no gene assigned.
- PAS_chr2-2_0224_mature → PAS_chr2-2_0224_folding in the endoplasmic reticulum. PAS_chr2-2_0224_OG_M1_GOG_G1_mature_GLER3_final demand, no gene assigned.
- PAS_chr2-2_0350_misfolding → PAS_chr2-2_0350_subunit in the cytoplasm. PAS_chr2-2_0350_degradation_misfolding_c, no gene assigned.
- 367 H2O + 367 ATP + PAS_chr2-2_0350_subunit → 367 H+ + 367 Phosphate + 26 L-Glutamine + 24 L-Glutamate + 367 ADP + 5 L-Methionine + 26 L-Serine + 21 L-Alanine + 15 L-Aspartate + 8 Glycine + 23 L-Asparagine + 13 L-Arginine + L-Tryptophan + 6 L-Phenylalanine + 21 L-Lysine + 6 L-Tyrosine + 13 L-Threonine + 2 L-Cysteine + 29 L-Leucine + 6 L-Histidine + 15 L-Valine + 2 L-Proline + 22 L-Isoleucine in the cytoplasm. r_PAS_chr2-2_0350_subunit_degradation, no gene assigned.
- 2 GDP-D-mannose + PAS_chr2-2_0350_GPI_G6_OG_M1 → 2 GDP + PAS_chr2-2_0350_GPI_G6_OG_M1_GOG_G1 in the Golgi. PAS chr2-2 0350 GPI G6 OG M1 GLOG Golgi O linked manosylation I sec KTR complex, no gene assigned.
- PAS_chr2-2_0350_GPI_G6_OG_M1_GOG_G1 → PAS_chr2-2_0350_GPI_G6_OG_M1_GOG_G1_mature in the Golgi. PAS_chr2-2_0350_GPI_G6_OG_M1_GOG_G1 Mature, no gene assigned.
- 10 ATP + 10 H2O + PAS_chr2-2_0427 → 10 ADP + 10 Phosphate + 10 H+ + PAS_chr2-2_0427_misf in the endoplasmic reticulum. PAS chr2-2 0427 ERAD misfold sec Kar2p complex, no gene assigned.
- PAS_chr2-2_0427_misf → PAS_chr2-2_0427_misf_G1 in the endoplasmic reticulum. PAS_chr2-2_0427_ERAD2B, no gene assigned.
- PAS_chr2-2_0427_misf_G1 → PAS_chr2-2_0427_misf_G2 in the endoplasmic reticulum. PAS_chr2-2_0427_ER no real function3, no gene assigned.
- PAS_chr2-2_0427_misf_G2 → PAS_chr2-2_0427_misf_G3 in the endoplasmic reticulum. PAS_chr2-2_0427_ER no real function4, no gene assigned.
- PAS_chr2-2_0427_misf_G3 → PAS_chr2-2_0427_misf_G4 in the endoplasmic reticulum. PAS chr2-2 0427 GPImisfoldII, no gene assigned.
- PAS_chr2-2_0427_misf_G4 → PAS_chr2-2_0427_misf_G5 in the endoplasmic reticulum. PAS chr2-2 0427 sec Ubc6p Ubc7p Hrd1p Hrd3p Der1p complex, no gene assigned.
- PAS_chr2-2_0427_misf_G4 → PAS_chr2-2_0427_misf_G5 in the endoplasmic reticulum. PAS_chr2-2_0427_ERADM2_sec_Ubc6p_Ubc7p_Doa10p_complex, no gene assigned.
- PAS_chr2-2_0427_misf → PAS_chr2-2_0427_misf2 in the endoplasmic reticulum. PAS_chr2-2_0427_cycle_accumulation, no gene assigned.
- 100 ATP + 100 H2O + PAS_chr2-2_0427_misf2 → 100 ADP + 100 Phosphate + 100 H+ + PAS_chr2-2_0427_misfolding_acc in the endoplasmic reticulum. PAS chr2-2 0427 cycle accumulation sec acc kar2p complex, no gene assigned.
- PAS_chr2-2_0427_misf_G6 → PAS_chr2-2_0427_misfolding in the cytoplasm. PAS chr2-2 0427 ERAD sec Dsk2p Rad23p Uba1p complex, no gene assigned.
- PAS_chr2-2_0427_misfolding → PAS_chr2-2_0427_subunit in the cytoplasm. PAS_chr2-2_0427_degradation_misfolding_c, no gene assigned.
- 473 H2O + 473 ATP + PAS_chr2-2_0427_subunit → 473 H+ + 473 Phosphate + 12 L-Glutamine + 10 L-Glutamate + 473 ADP + 9 L-Methionine + 25 L-Serine + 19 L-Alanine + 8 L-Aspartate + 7 Glycine + 17 L-Asparagine + 10 L-Arginine + 7 L-Tryptophan + 36 L-Phenylalanine + 12 L-Lysine + 23 L-Tyrosine + 32 L-Threonine + 5 L-Cysteine + 54 L-Leucine + 7 L-Histidine + 25 L-Valine + 11 L-Proline + 36 L-Isoleucine in the cytoplasm. r_PAS_chr2-2_0427_subunit_degradation, no gene assigned.